Reactions with no subsystem in Escherichia coli O157 (genome 1045010.61) (part 1 of 4)
Subsystem of BiGGr 1045010_61, a genome-scale metabolic model of Escherichia coli O157 (genome 1045010.61). It holds 561 reactions and 219 genes.

1. Glycogen synthase (ADPGlc) (__Ecoli_panGEMs__GLCS1)
   ADP alpha-D-glucoside(2-) → ADP(3-) + Glycogen + hydron  (cytosol)
   Genes: LCJNCHEO_02461

2. Glycogen phosphorylase (__Ecoli_panGEMs__GLCP)
   Glycogen + hydrogenphosphate → D-glucopyranose 1-phosphate(2-)  (cytosol)
   Genes: LCJNCHEO_02462 or LCJNCHEO_02476

3. Maltodextrin phosphorylase (maltoheptaose) (__Ecoli_panGEMs__MLTP3)
   Maltoheptaose + hydrogenphosphate ⇌ D-glucopyranose 1-phosphate(2-) + Maltohexaose  (cytosol)
   Genes: LCJNCHEO_02476

4. Maltodextrin phosphorylase (maltohexaose) (__Ecoli_panGEMs__MLTP2)
   Maltohexaose + hydrogenphosphate ⇌ D-glucopyranose 1-phosphate(2-) + Maltopentaose  (cytosol)
   Genes: LCJNCHEO_02476

5. Maltodextrin glucosidase (maltopentaose) (__Ecoli_panGEMs__MLTG3)
   water + Maltopentaose → D-glucopyranose + Maltotetraose  (cytosol)
   Genes: LCJNCHEO_00926

6. Maltodextrin glucosidase (maltotetraose) (__Ecoli_panGEMs__MLTG2)
   water + Maltotetraose → D-glucopyranose + Maltotriose  (cytosol)
   Genes: LCJNCHEO_00926

7. Maltodextrin glucosidase (maltotriose) (__Ecoli_panGEMs__MLTG1)
   water + Maltotriose → D-glucopyranose + maltose  (cytosol)
   Genes: LCJNCHEO_00926

8. Amylomaltase (maltopentaose) (__Ecoli_panGEMs__AMALT3)
   maltose + Maltopentaose → D-glucopyranose + Maltohexaose  (cytosol)
   Genes: LCJNCHEO_02477

9. Maltodextrin glucosidase (maltohexaose) (__Ecoli_panGEMs__MLTG4)
   water + Maltohexaose → D-glucopyranose + Maltopentaose  (cytosol)
   Genes: LCJNCHEO_00926

10. Maltodextrin phosphorylase (maltopentaose) (__Ecoli_panGEMs__MLTP1)
   Maltopentaose + hydrogenphosphate ⇌ D-glucopyranose 1-phosphate(2-) + Maltotetraose  (cytosol)
   Genes: LCJNCHEO_02476

11. Amylomaltase (maltotetraose) (__Ecoli_panGEMs__AMALT2)
   maltose + Maltotetraose → D-glucopyranose + Maltopentaose  (cytosol)
   Genes: LCJNCHEO_02477

12. Amylomaltase (maltohexaose) (__Ecoli_panGEMs__AMALT4)
   maltose + Maltohexaose → D-glucopyranose + Maltoheptaose  (cytosol)
   Genes: LCJNCHEO_02477

13. Maltodextrin glucosidase (maltoheptaose) (__Ecoli_panGEMs__MLTG5)
   water + Maltoheptaose → D-glucopyranose + Maltohexaose  (cytosol)
   Genes: LCJNCHEO_00926

14. Amylomaltase (maltotriose) (__Ecoli_panGEMs__AMALT1)
   maltose + Maltotriose → D-glucopyranose + Maltotetraose  (cytosol)
   Genes: LCJNCHEO_02477

15. 1,4-alpha-glucan branching enzyme (glycogen -> bglycogen) (__Ecoli_panGEMs__GLBRAN2)
   Glycogen → Branching glycogen  (cytosol)
   Genes: LCJNCHEO_02458

16. Glycogen phosphorylase (__Ecoli_panGEMs__GLCP2)
   Branching glycogen + hydrogenphosphate → D-glucopyranose 1-phosphate(2-)  (cytosol)
   Genes: LCJNCHEO_02476 or LCJNCHEO_02462

17. 1,4-alpha-glucan branching enzyme (glycogen -> bglycogen) (__Ecoli_panGEMs__GLBRAN2:2)
   Branching glycogen → Glycogen  (cytosol)
   Genes: LCJNCHEO_02459

18. Biomass reaction (__Ecoli_panGEMs__BIOMASS_Ec_iML1515_WT_75p37M)
   0.000223 (6R)-10-formyltetrahydrofolate(2-) [cytosol] + 0.000223 2-demethylmenaquinol-8 [cytosol] + 2.5e-05 di-mu-sulfido-diiron(2+) [cytosol] + 0.000248 tetra-mu3-sulfido-tetrairon(2+) [cytosol] + 0.000223 5-Methyltetrahydrofolate [cytosol] + 0.000279 acetyl-CoA(4-) [cytosol] + 0.000223 cobamamide [cytosol] + 0.499149 L-alanine [cytosol] + 0.000223 (S)-S-adenosyl-L-methionine [cytosol] + 0.28742 L-argininium(1+) [cytosol] + 0.234232 L-asparagine [cytosol] + 0.234232 L-aspartate(1-) [cytosol] + 75.5522 ATP(4-) [cytosol] + 2e-06 biotinate [cytosol] + 0.004952 calcium(2+) [cytosol] + 0.000223 chorismate(2-) [cytosol] + 0.004952 chloride [cytosol] + 0.002944 Cardiolipin (tetrahexadecanoyl, n-C16:0) [periplasm] + 0.00229 Cardiolipin (tetrahexadec-9-enoyl, n-C16:1) [periplasm] + 0.00118 Cardiolipin (tetraoctadec-11-enoyl, n-C18:1) [periplasm] + 0.000168 coenzyme A(4-) [cytosol] + 2.4e-05 cobalt(2+) [cytosol] + 0.008151 Core oligosaccharide lipid A [extracellular space] + 0.129799 CTP(4-) [cytosol] + 0.000674 copper(2+) [cytosol] + 0.088988 L-cysteine zwitterion [cytosol] + 0.024805 dATP(4-) [cytosol] + 0.025612 dCTP(4-) [cytosol] + 0.025612 dGTP(4-) [cytosol] + 0.024805 dTTP(4-) [cytosol] + 0.000223 enterobactin [cytosol] + 0.000223 Flavin adenine dinucleotide oxidized [cytosol] + 0.006388 iron(2+) [cytosol] + 0.007428 iron(3+) [cytosol] + 0.255712 L-glutamine [cytosol] + 0.255712 L-glutamate(1-) [cytosol] + 0.595297 glycine [cytosol] + 0.154187 Glycogen [cytosol] + 0.000223 glutathionate(1-) [cytosol] + 0.209121 GTP(4-) [cytosol] + 70.0288 water [cytosol] + 0.000223 ferroheme o(2-) [cytosol] + 0.092056 L-histidine zwitterion [cytosol] + 0.282306 L-isoleucine zwitterion [cytosol] + 0.18569 potassium(1+) [cytosol] + 0.437778 L-leucine zwitterion [cytosol] + 3e-06 Lipoate (protein bound) [cytosol] + 0.333448 L-lysinium(1+) [cytosol] + 3.1e-05 malonyl-CoA(5-) [cytosol] + 0.149336 L-methionine [cytosol] + 0.008253 magnesium(2+) [cytosol] + 0.000223 (6R)-5,10-methylenetetrahydrofolate(2-) [cytosol] + 0.000658 manganese(2+) [cytosol] + 7e-06 molybdate [cytosol] + 7e-06 Molybdopterin cytosine dinucleotide [cytosol] + 7e-06 Molybdopterin guanine dinucleotide [cytosol] + 0.000223 menaquinol-8 [cytosol] + 0.001345 Two linked disacharide tripeptide murein units (uncrosslinked, middle of chain) [periplasm] + 0.000605 Two disacharide linked murein units, tripeptide crosslinked tetrapeptide (A2pm->D-ala) (middle of chain) [periplasm] + 0.005381 Two linked disacharide tetrapeptide murein units (uncrosslinked, middle of chain) [periplasm] + 0.005448 Two disacharide linked murein units, tetrapeptide corsslinked tetrapeptide (A2pm->D-ala) (middle of chain) [periplasm] + 0.000673 Three disacharide linked murein units (tetrapeptide crosslinked tetrapeptide (A2pm->D-ala) & tetrapeptide corsslinked tetrapeptide (A2pm->D-ala)) (middle of chain) [periplasm] + 0.001787 NAD(1-) [cytosol] + 4.5e-05 NADH(2-) [cytosol] + 0.000112 NADP(3-) [cytosol] + 0.000335 NADPH(4-) [cytosol] + 0.012379 ammonium [cytosol] + 0.000307 nickel(2+) [cytosol] + 0.044164 1,2-dihexadecanoyl-sn-glycero-3-phosphoethanolamine zwitterion [periplasm] + 0.03435 Phosphatidylethanolamine (dihexadec-9enoyl, n-C16:1) [periplasm] + 0.017704 Phosphatidylethanolamine (dioctadec-11-enoyl, n-C18:1) [periplasm] + 0.010599 Phosphatidylglycerol (dihexadecanoyl, n-C16:0) [periplasm] + 0.008244 Phosphatidylglycerol (dihexadec-9-enoyl, n-C16:1) [periplasm] + 0.004249 Phosphatidylglycerol (dioctadec-11-enoyl, n-C18:1) [periplasm] + 0.180021 L-phenylalanine zwitterion [cytosol] + 0.000223 ferroheme b(2-) [cytosol] + 0.214798 L-proline [cytosol] + 0.03327 1,4-butanediammonium [cytosol] + 0.000223 pyridoxal 5'-phosphate(2-) [cytosol] + 0.000223 ubiquinol-8 [cytosol] + 0.000223 riboflavin [cytosol] + 0.209684 L-serine [cytosol] + 0.000223 siroheme(8-) [cytosol] + 0.004126 sulfate [cytosol] + 0.006744 spermidine(3+) [cytosol] + 9.8e-05 succinyl-CoA(5-) [cytosol] + 0.000223 (6S)-5,6,7,8-tetrahydrofolate(2-) [cytosol] + 0.000223 thiamine(1+) diphosphate(3-) [cytosol] + 0.246506 L-threonine zwitterion [cytosol] + 0.055234 L-tryptophan zwitterion [cytosol] + 0.133993 L-tyrosine [cytosol] + 5.5e-05 ditrans,polycis-undecaprenyl diphosphate(3-) [cytosol] + 0.140101 UTP(4-) [cytosol] + 0.411184 L-valine zwitterion [cytosol] + 0.000324 zinc(2+) [cytosol] → 75.3772 ADP(3-) [cytosol] + 75.3772 hydron [cytosol] + 75.3732 hydrogenphosphate [cytosol] + 0.749831 diphosphate(3-) [cytosol]

19. Ribonucleoside-diphosphate reductase (ADP) (__Ecoli_panGEMs__RNDR1)
   ADP(3-) + Reduced thioredoxin → dADP(3-) + water + Oxidized thioredoxin  (cytosol)
   Genes: (LCJNCHEO_03315 and LCJNCHEO_03665 and LCJNCHEO_03664) or (LCJNCHEO_02016 and LCJNCHEO_03665 and LCJNCHEO_03664)

20. Thioredoxin reductase (NADPH) (__Ecoli_panGEMs__TRDR)
   hydron + NADPH(4-) + Oxidized thioredoxin → NADP(3-) + Reduced thioredoxin  (cytosol)
   Genes: (LCJNCHEO_00392 and LCJNCHEO_02016) or (LCJNCHEO_03315 and LCJNCHEO_00392)

21. Ribonucleoside-diphosphate reductase (CDP) (__Ecoli_panGEMs__RNDR3)
   CDP(3-) + Reduced thioredoxin → dCDP(3-) + water + Oxidized thioredoxin  (cytosol)
   Genes: (LCJNCHEO_02016 and LCJNCHEO_03665 and LCJNCHEO_03664) or (LCJNCHEO_03315 and LCJNCHEO_03665 and LCJNCHEO_03664)

22. Ribonucleoside-diphosphate reductase (UDP) (__Ecoli_panGEMs__RNDR4)
   Reduced thioredoxin + UDP(3-) → dUDP(3-) + water + Oxidized thioredoxin  (cytosol)
   Genes: (LCJNCHEO_02016 and LCJNCHEO_03665 and LCJNCHEO_03664) or (LCJNCHEO_03665 and LCJNCHEO_03664 and LCJNCHEO_03315)

23. Phosphoadenylyl-sulfate reductase (thioredoxin) (__Ecoli_panGEMs__PAPSR)
   3'-phosphonato-5'-adenylyl sulfate(4-) + Reduced thioredoxin → 2 hydron + adenosine 3',5'-bismonophosphate(4-) + sulfite + Oxidized thioredoxin  (cytosol)
   Genes: (LCJNCHEO_03315 and LCJNCHEO_03135) or (LCJNCHEO_02016 and LCJNCHEO_03135)

24. FMN adenylyltransferase (__Ecoli_panGEMs__FMNAT)
   ATP(4-) + FMN + hydron → Flavin adenine dinucleotide oxidized + diphosphate(3-)  (cytosol)
   Genes: LCJNCHEO_01351

25. Glutamyl-tRNA reductase (__Ecoli_panGEMs__GLUTRR)
   L-Glutamyl-tRNA(Glu) + hydron + NADPH(4-) → (S)-4-amino-5-oxopentanoic acid + NADP(3-) + TRNA (Glu)  (cytosol)
   Genes: LCJNCHEO_05146

26. Glutamyl-tRNA synthetase (__Ecoli_panGEMs__GLUTRS)
   ATP(4-) + L-glutamate(1-) + TRNA (Glu) → adenosine 5'-monophosphate(2-) + L-Glutamyl-tRNA(Glu) + diphosphate(3-)  (cytosol)
   Genes: LCJNCHEO_03497

27. glutamate dehydrogenase (NADP) (GLUDy_1)
   L-glutamate(1-) + water + NADP(3-) ⇌ 2-oxoglutarate(2-) + hydron + NADPH(4-) + ammonium  (cytosol)
   Genes: LCJNCHEO_04322 or (LCJNCHEO_02655 and LCJNCHEO_02656)

28. Beta-ketoacyl-ACP synthase (__Ecoli_panGEMs__KAS14)
   Acetyl-ACP + hydron + Malonyl-[acyl-carrier protein] → Acyl carrier protein + Acetoacetyl-ACP + carbon dioxide  (cytosol)
   Genes: LCJNCHEO_03573 or LCJNCHEO_05377

29. Acyl-[acyl-carrier-protein] synthetase (n-C14:0) (__Ecoli_panGEMs__AACPS1)
   Acyl carrier protein + ATP(4-) + tetradecanoate → adenosine 5'-monophosphate(2-) + Myristoyl-ACP (n-C14:0ACP) + diphosphate(3-)  (cytosol)
   Genes: LCJNCHEO_05378 and LCJNCHEO_03055

30. Endotoxin Synthesis (myristoyl transferase) (__Ecoli_panGEMs__EDTXS2)
   KDO(2)-lipid IV(A) with laurate + Myristoyl-ACP (n-C14:0ACP) → Acyl carrier protein + (Kdo)2-lipid A(6-) (E. coli)  (cytosol)
   Genes: LCJNCHEO_04221

31. Malonyl-CoA-ACP transacylase (__Ecoli_panGEMs__MCOATA)
   Acyl carrier protein + malonyl-CoA(5-) ⇌ coenzyme A(4-) + Malonyl-[acyl-carrier protein]  (cytosol)
   Genes: LCJNCHEO_05378 and LCJNCHEO_05380

32. Malonyl-ACP decarboxylase (__Ecoli_panGEMs__MACPD)
   hydron + Malonyl-[acyl-carrier protein] → Acetyl-ACP + carbon dioxide  (cytosol)
   Genes: LCJNCHEO_03573

33. Acetyl-CoA ACP transacylase (__Ecoli_panGEMs__ACOATA)
   Acyl carrier protein + acetyl-CoA(4-) ⇌ Acetyl-ACP + coenzyme A(4-)  (cytosol)
   Genes: LCJNCHEO_05378 and LCJNCHEO_05381

34. Acyl-carrier protein synthase (__Ecoli_panGEMs__ACPS1)
   Apoprotein + coenzyme A(4-) → Acyl carrier protein + hydron + adenosine 3',5'-bismonophosphate(4-)  (cytosol)
   Genes: LCJNCHEO_03334 or LCJNCHEO_02394

35. Acyl-[acyl-carrier-protein] synthetase  (n-C14:1) (__Ecoli_panGEMs__AACPS2)
   Acyl carrier protein + ATP(4-) + myristoleate → adenosine 5'-monophosphate(2-) + diphosphate(3-) + Cis-tetradec-7-enoyl-[acyl-carrier protein] (n-C14:1)  (cytosol)
   Genes: LCJNCHEO_05378 and LCJNCHEO_03055

36. 3-oxoacyl-[acyl-carrier-protein] synthase (n-C16:1) (__Ecoli_panGEMs__3OAS161)
   hydron + Malonyl-[acyl-carrier protein] + Cis-tetradec-7-enoyl-[acyl-carrier protein] (n-C14:1) → 3-oxo-cis-palm-9-eoyl-[acyl-carrier protein] + Acyl carrier protein + carbon dioxide  (cytosol)
   Genes: LCJNCHEO_03573

37. 3-oxoacyl-[acyl-carrier-protein] reductase (n-C16:1) (__Ecoli_panGEMs__3OAR161)
   3-oxo-cis-palm-9-eoyl-[acyl-carrier protein] + hydron + NADPH(4-) → (R)-3-hydroxy-cis-palm-9-eoyl-[acyl-carrier protein] + NADP(3-)  (cytosol)
   Genes: LCJNCHEO_05379

38. 3-hydroxyacyl-[acyl-carrier-protein] dehydratase (n-C16:1) (__Ecoli_panGEMs__3HAD161)
   (R)-3-hydroxy-cis-palm-9-eoyl-[acyl-carrier protein] → water + Trans-3-cis-9-palmitoleoyl-[acyl-carrier protein]  (cytosol)
   Genes: LCJNCHEO_00327 or LCJNCHEO_01197

39. Enoyl-[acyl-carrier-protein] reductase (NADH) (n-C16:1) (__Ecoli_panGEMs__EAR161x)
   hydron + NADH(2-) + Trans-3-cis-9-palmitoleoyl-[acyl-carrier protein] → Cis-hexadec-9-enoyl-[acyl-carrier protein] (n-C16:1) + NAD(1-)  (cytosol)
   Genes: LCJNCHEO_04940

40. Endotoxin Synthesis (palmitoleoyl ACP) (__Ecoli_panGEMs__EDTXS3)
   Cis-hexadec-9-enoyl-[acyl-carrier protein] (n-C16:1) + (KDO)2-lipid IVA(6-) → Acyl carrier protein + KDO(2)-lipid IV(A) with palmitoleoyl  (cytosol)
   Genes: LCJNCHEO_03519

41. Acyl-[acyl-carrier-protein] synthetase  (n-C16:0) (__Ecoli_panGEMs__AACPS3)
   Acyl carrier protein + ATP(4-) + hexadecanoate → adenosine 5'-monophosphate(2-) + Palmitoyl-ACP (n-C16:0ACP) + diphosphate(3-)  (cytosol)
   Genes: LCJNCHEO_05378 and LCJNCHEO_03055

42. Glycerol-3-phosphate acyltransferase (C16:0) (__Ecoli_panGEMs__G3PAT160)
   sn-glycerol 3-phosphate(2-) + Palmitoyl-ACP (n-C16:0ACP) → 1-palmitoyl-sn-glycerol 3-phosphate(2-) + Acyl carrier protein  (cytosol)
   Genes: LCJNCHEO_05378 and LCJNCHEO_01729

43. 1-hexadecanoyl-sn-glycerol 3-phosphate O-acyltransferase (n-C16:0) (__Ecoli_panGEMs__AGPAT160)
   1-palmitoyl-sn-glycerol 3-phosphate(2-) + Palmitoyl-ACP (n-C16:0ACP) → Acyl carrier protein + 1,2-dihexadecanoyl-sn-glycerol-3-phosphate(2-)  (cytosol)
   Genes: LCJNCHEO_02852

44. Acyl-[acyl-carrier-protein] synthetase  (n-C16:1) (__Ecoli_panGEMs__AACPS4)
   Acyl carrier protein + ATP(4-) + palmitoleate → adenosine 5'-monophosphate(2-) + Cis-hexadec-9-enoyl-[acyl-carrier protein] (n-C16:1) + diphosphate(3-)  (cytosol)
   Genes: LCJNCHEO_03055 and LCJNCHEO_05378

45. 3-oxoacyl-[acyl-carrier-protein] synthase (n-C18:1) (__Ecoli_panGEMs__3OAS181)
   hydron + Cis-hexadec-9-enoyl-[acyl-carrier protein] (n-C16:1) + Malonyl-[acyl-carrier protein] → 3-oxo-cis-vacc-11-enoyl-[acyl-carrier protein] + Acyl carrier protein + carbon dioxide  (cytosol)
   Genes: LCJNCHEO_05377

46. 3-oxoacyl-[acyl-carrier-protein] reductase (n-C18:1) (__Ecoli_panGEMs__3OAR181)
   3-oxo-cis-vacc-11-enoyl-[acyl-carrier protein] + hydron + NADPH(4-) → (R)-3-hydroxy-cis-vacc-11-enoyl-[acyl-carrier protein] + NADP(3-)  (cytosol)
   Genes: LCJNCHEO_05379

47. 3-hydroxyacyl-[acyl-carrier-protein] dehydratase (n-C18:1) (__Ecoli_panGEMs__3HAD181)
   (R)-3-hydroxy-cis-vacc-11-enoyl-[acyl-carrier protein] → water + Trans-3-cis-11-vacceoyl-[acyl-carrier protein]  (cytosol)
   Genes: LCJNCHEO_00327 or LCJNCHEO_01197

48. Enoyl-[acyl-carrier-protein] reductase (NADH) (n-C18:1) (__Ecoli_panGEMs__EAR181x)
   hydron + NADH(2-) + Trans-3-cis-11-vacceoyl-[acyl-carrier protein] → NAD(1-) + Cis-octadec-11-enoyl-[acyl-carrier protein] (n-C18:1)  (cytosol)
   Genes: LCJNCHEO_04940

49. Glycerol-3-phosphate acyltransferase (C18:1) (__Ecoli_panGEMs__G3PAT181)
   sn-glycerol 3-phosphate(2-) + Cis-octadec-11-enoyl-[acyl-carrier protein] (n-C18:1) → 1-octadec-11-enoyl-sn-glycerol 3-phosphate + Acyl carrier protein  (cytosol)
   Genes: LCJNCHEO_05378 and LCJNCHEO_01729

50. 1-octadec-7-enoyl-sn-glycerol 3-phosphate O-acyltransferase (n-C18:1) (__Ecoli_panGEMs__AGPAT181)
   1-octadec-11-enoyl-sn-glycerol 3-phosphate + Cis-octadec-11-enoyl-[acyl-carrier protein] (n-C18:1) → Acyl carrier protein + 1,2-dioctadec-11-enoyl-sn-glycerol 3-phosphate  (cytosol)
   Genes: LCJNCHEO_02852

51. UDP-N-acetylglucosamine acyltransferase (__Ecoli_panGEMs__UAGAAT)
   (R)-3-Hydroxytetradecanoyl-[acyl-carrier protein] + UDP-N-acetyl-alpha-D-glucosamine(2-) ⇌ Acyl carrier protein + UDP-3-O-[(3R)-3-hydroxytetradecanoyl]-N-acetylglucosamine(2-)  (cytosol)
   Genes: LCJNCHEO_05378 and LCJNCHEO_01196

52. Acyl-[acyl-carrier-protein] synthetase  (n-C18:1) (__Ecoli_panGEMs__AACPS5)
   Acyl carrier protein + ATP(4-) + oleate → adenosine 5'-monophosphate(2-) + Cis-octadec-11-enoyl-[acyl-carrier protein] (n-C18:1) + diphosphate(3-)  (cytosol)
   Genes: LCJNCHEO_05378 and LCJNCHEO_03055

53. Acyl-(acyl carrier protein):phosphate acyltransferase (C18:1) (__Ecoli_panGEMs__ACPPAT181)
   hydron + Cis-octadec-11-enoyl-[acyl-carrier protein] (n-C18:1) + hydrogenphosphate → Acyl carrier protein + Octadecanoyl-phosphate (n-C18:1)  (cytosol)
   Genes: LCJNCHEO_05378 and LCJNCHEO_05382

54. Acyl-[acyl-carrier-protein] synthetase  (n-C10:0) (__Ecoli_panGEMs__AACPS8)
   Acyl carrier protein + ATP(4-) + decanoate → adenosine 5'-monophosphate(2-) + Decanoyl-ACP (n-C10:0ACP) + diphosphate(3-)  (cytosol)
   Genes: LCJNCHEO_05378 and LCJNCHEO_03055

55. 3-oxoacyl-[acyl-carrier-protein] synthase (n-C12:0) (__Ecoli_panGEMs__3OAS120)
   Decanoyl-ACP (n-C10:0ACP) + hydron + Malonyl-[acyl-carrier protein] → 3-Oxododecanoyl-[acyl-carrier protein] + Acyl carrier protein + carbon dioxide  (cytosol)
   Genes: LCJNCHEO_05377 or LCJNCHEO_03573

56. 3-oxoacyl-[acyl-carrier-protein] reductase (n-C12:0) (__Ecoli_panGEMs__3OAR120)
   3-Oxododecanoyl-[acyl-carrier protein] + hydron + NADPH(4-) ⇌ (R)-3-Hydroxydodecanoyl-[acyl-carrier protein] + NADP(3-)  (cytosol)
   Genes: LCJNCHEO_05379

57. 3-hydroxyacyl-[acyl-carrier-protein] dehydratase (n-C12:0) (__Ecoli_panGEMs__3HAD120)
   (R)-3-Hydroxydodecanoyl-[acyl-carrier protein] → water + Trans-Dodec-2-enoyl-[acyl-carrier protein]  (cytosol)
   Genes: LCJNCHEO_01197 or LCJNCHEO_00327

58. Enoyl-[acyl-carrier-protein] reductase (NADPH) (n-C12:0) (__Ecoli_panGEMs__EAR120y)
   hydron + NADPH(4-) + Trans-Dodec-2-enoyl-[acyl-carrier protein] → Dodecanoyl-ACP (n-C12:0ACP) + NADP(3-)  (cytosol)
   Genes: LCJNCHEO_04940

59. Endotoxin Synthesis (lauroyl transferase) (__Ecoli_panGEMs__EDTXS1)
   Dodecanoyl-ACP (n-C12:0ACP) + (KDO)2-lipid IVA(6-) → Acyl carrier protein + KDO(2)-lipid IV(A) with laurate  (cytosol)
   Genes: LCJNCHEO_05417

60. Acyl-[acyl-carrier-protein] synthetase  (n-C8:0) (__Ecoli_panGEMs__AACPS9)
   Acyl carrier protein + ATP(4-) + octanoate → adenosine 5'-monophosphate(2-) + Octanoyl-ACP (n-C8:0ACP) + diphosphate(3-)  (cytosol)
   Genes: LCJNCHEO_05378 and LCJNCHEO_03055

61. 3-oxoacyl-[acyl-carrier-protein] synthase (n-C10:0) (__Ecoli_panGEMs__3OAS100)
   hydron + Malonyl-[acyl-carrier protein] + Octanoyl-ACP (n-C8:0ACP) → 3-Oxodecanoyl-[acyl-carrier protein] + Acyl carrier protein + carbon dioxide  (cytosol)
   Genes: LCJNCHEO_03573 or LCJNCHEO_05377

62. 3-oxoacyl-[acyl-carrier-protein] reductase (n-C10:0) (__Ecoli_panGEMs__3OAR100)
   3-Oxodecanoyl-[acyl-carrier protein] + hydron + NADPH(4-) ⇌ (R)-3-Hydroxydecanoyl-[acyl-carrier protein] + NADP(3-)  (cytosol)
   Genes: LCJNCHEO_05379

63. 3-hydroxyacyl-[acyl-carrier-protein] dehydratase (n-C10:0) (__Ecoli_panGEMs__3HAD100)
   (R)-3-Hydroxydecanoyl-[acyl-carrier protein] → water + Trans-Dec-2-enoyl-[acyl-carrier protein]  (cytosol)
   Genes: LCJNCHEO_00327 or LCJNCHEO_01197

64. Trans-2-decenoyl-ACP isomerase (__Ecoli_panGEMs__T2DECAI)
   Trans-Dec-2-enoyl-[acyl-carrier protein] ⇌ Cis-dec-3-enoyl-[acyl-carrier protein] (n-C10:1)  (cytosol)
   Genes: LCJNCHEO_00327

65. 3-oxoacyl-[acyl-carrier-protein] synthase (n-C12:1) (__Ecoli_panGEMs__3OAS121)
   Cis-dec-3-enoyl-[acyl-carrier protein] (n-C10:1) + hydron + Malonyl-[acyl-carrier protein] → 3-oxo-cis-dodec-5-enoyl-[acyl-carrier protein] + Acyl carrier protein + carbon dioxide  (cytosol)
   Genes: LCJNCHEO_03573

66. 3-oxoacyl-[acyl-carrier-protein] reductase (n-C12:1) (__Ecoli_panGEMs__3OAR121)
   3-oxo-cis-dodec-5-enoyl-[acyl-carrier protein] + hydron + NADPH(4-) → (R)-3-hydroxy-cis-dodec-5-enoyl-[acyl-carrier protein] + NADP(3-)  (cytosol)
   Genes: LCJNCHEO_05379

67. 3-hydroxyacyl-[acyl-carrier-protein] dehydratase (n-C12:1) (__Ecoli_panGEMs__3HAD121)
   (R)-3-hydroxy-cis-dodec-5-enoyl-[acyl-carrier protein] → water + Trans-3-cis-5-dodecenoyl-[acyl-carrier protein]  (cytosol)
   Genes: LCJNCHEO_00327 or LCJNCHEO_01197

68. Enoyl-[acyl-carrier-protein] reductase (NADPH) (n-C12:1) (__Ecoli_panGEMs__EAR121y)
   hydron + NADPH(4-) + Trans-3-cis-5-dodecenoyl-[acyl-carrier protein] → Cis-dodec-5-enoyl-[acyl-carrier protein] (n-C12:1) + NADP(3-)  (cytosol)
   Genes: LCJNCHEO_04940

69. 3-oxoacyl-[acyl-carrier-protein] synthase (n-C14:1) (__Ecoli_panGEMs__3OAS141)
   Cis-dodec-5-enoyl-[acyl-carrier protein] (n-C12:1) + hydron + Malonyl-[acyl-carrier protein] → 3-oxo-cis-myristol-7-eoyl-[acyl-carrier protein] + Acyl carrier protein + carbon dioxide  (cytosol)
   Genes: LCJNCHEO_03573

70. 3-oxoacyl-[acyl-carrier-protein] reductase (n-C14:1) (__Ecoli_panGEMs__3OAR141)
   3-oxo-cis-myristol-7-eoyl-[acyl-carrier protein] + hydron + NADPH(4-) → (R)-3-hydroxy-cis-myristol-7-eoyl-[acyl-carrier protein] + NADP(3-)  (cytosol)
   Genes: LCJNCHEO_05379

71. 3-hydroxyacyl-[acyl-carrier-protein] dehydratase (n-C14:1) (__Ecoli_panGEMs__3HAD141)
   (R)-3-hydroxy-cis-myristol-7-eoyl-[acyl-carrier protein] → water + Trans-3-cis-7-myristoleoyl-[acyl-carrier protein]  (cytosol)
   Genes: LCJNCHEO_00327 or LCJNCHEO_01197

72. Enoyl-[acyl-carrier-protein] reductase (NADPH) (n-C14:1) (__Ecoli_panGEMs__EAR141y)
   hydron + NADPH(4-) + Trans-3-cis-7-myristoleoyl-[acyl-carrier protein] → NADP(3-) + Cis-tetradec-7-enoyl-[acyl-carrier protein] (n-C14:1)  (cytosol)
   Genes: LCJNCHEO_04940

73. Glycerol-3-phosphate acyltransferase (C14:1) (__Ecoli_panGEMs__G3PAT141)
   sn-glycerol 3-phosphate(2-) + Cis-tetradec-7-enoyl-[acyl-carrier protein] (n-C14:1) → 1-tetradec-7-enoyl-sn-glycerol 3-phosphate + Acyl carrier protein  (cytosol)
   Genes: LCJNCHEO_05378 and LCJNCHEO_01729

74. 1-tetradec-7-enoyl-sn-glycerol 3-phosphate O-acyltransferase (n-C14:1) (__Ecoli_panGEMs__AGPAT141)
   1-tetradec-7-enoyl-sn-glycerol 3-phosphate + Cis-tetradec-7-enoyl-[acyl-carrier protein] (n-C14:1) → Acyl carrier protein + 1,2-ditetradec-7-enoyl-sn-glycerol 3-phosphate  (cytosol)
   Genes: LCJNCHEO_02852

75. Acyl-[acyl-carrier-protein] synthetase  (n-C18:0) (__Ecoli_panGEMs__AACPS6)
   Acyl carrier protein + ATP(4-) + octadecanoate → adenosine 5'-monophosphate(2-) + Octadecanoyl-ACP (n-C18:0ACP) + diphosphate(3-)  (cytosol)
   Genes: LCJNCHEO_05378 and LCJNCHEO_03055

76. Glycerol-3-phosphate acyltransferase (C18:0) (__Ecoli_panGEMs__G3PAT180)
   sn-glycerol 3-phosphate(2-) + Octadecanoyl-ACP (n-C18:0ACP) → 1-stearoyl-sn-glycero-3-phosphate(2-) + Acyl carrier protein  (cytosol)
   Genes: LCJNCHEO_05378 and LCJNCHEO_01729

77. 1-octadecanoyl-sn-glycerol 3-phosphate O-acyltransferase (n-C18:0) (__Ecoli_panGEMs__AGPAT180)
   1-stearoyl-sn-glycero-3-phosphate(2-) + Octadecanoyl-ACP (n-C18:0ACP) → Acyl carrier protein + 1,2-dioctadecanoyl-sn-glycerol 3-phosphate  (cytosol)
   Genes: LCJNCHEO_02852

78. Acyl-[acyl-carrier-protein] synthetase  (n-C12:0) (__Ecoli_panGEMs__AACPS7)
   Acyl carrier protein + ATP(4-) + dodecanoate → adenosine 5'-monophosphate(2-) + Dodecanoyl-ACP (n-C12:0ACP) + diphosphate(3-)  (cytosol)
   Genes: LCJNCHEO_05378 and LCJNCHEO_03055

79. 1-tetradecanoyl-sn-glycerol 3-phosphate O-acyltransferase (n-C12:0) (__Ecoli_panGEMs__AGPAT120)
   1-lauroyl-sn-glycerol 3-phosphate(2-) + Dodecanoyl-ACP (n-C12:0ACP) → Acyl carrier protein + 1,2-didodecanoyl-sn-glycerol 3-phosphate  (cytosol)
   Genes: LCJNCHEO_02852

80. Phosphatidate phosphatase (n-C12:0) (__Ecoli_panGEMs__PAPA120)
   water + 1,2-didodecanoyl-sn-glycerol 3-phosphate → 1,2-dilauroyl-sn-glycerol + hydrogenphosphate  (cytosol)
   Genes: LCJNCHEO_04951

81. Diacylglycerol kinase (n-C12:0) (__Ecoli_panGEMs__DAGK120)
   1,2-dilauroyl-sn-glycerol + ATP(4-) → ADP(3-) + hydron + 1,2-didodecanoyl-sn-glycerol 3-phosphate  (cytosol)
   Genes: LCJNCHEO_01728

82. CDP-diacylglycerol synthetase (n-C12:0) (__Ecoli_panGEMs__DASYN120)
   CTP(4-) + hydron + 1,2-didodecanoyl-sn-glycerol 3-phosphate → CDP-1,2-didodecanoylglycerol + diphosphate(3-)  (cytosol)
   Genes: LCJNCHEO_01202

83. Phosphatidylglycerol synthase (n-C12:0) (__Ecoli_panGEMs__PGSA120)
   CDP-1,2-didodecanoylglycerol + sn-glycerol 3-phosphate(2-) → cytidine 5'-monophosphate(2-) + hydron + Phosphatidylglycerophosphate (didodecanoyl, n-C12:0)  (cytosol)
   Genes: LCJNCHEO_04137

84. Phosphatidylglycerol phosphate phosphatase (n-C14:0) (__Ecoli_panGEMs__PGPP120)
   water + Phosphatidylglycerophosphate (didodecanoyl, n-C12:0) → Phosphatidylglycerol (didodecanoyl, n-C12:0) + hydrogenphosphate  (cytosol)
   Genes: LCJNCHEO_00908 or LCJNCHEO_04951

85. Lysophospholipase L2 (acyltransferase, 2-acyl-glycerophosphoglycerol, n-C12:0) (__Ecoli_panGEMs__LPLIPAL2ATG120)
   2-Acyl-sn-glycero-3-phosphoglycerol (n-C12:0) + Phosphatidylglycerol (didodecanoyl, n-C12:0) → Acyl phosphatidylglycerol (n-C12:0) + sn-glycero-3-phosphoglycerol(1-)  (cytosol)
   Genes: LCJNCHEO_01966

86. Lysophospholipase L2 (acyltransferase, 2-acyl-glycerophosphoethanolamine, n-C12:0) (__Ecoli_panGEMs__LPLIPAL2ATE120)
   2-Acyl-sn-glycero-3-phosphoethanolamine (n-C12:0) + Phosphatidylglycerol (didodecanoyl, n-C12:0) → Acyl phosphatidylglycerol (n-C12:0) + glycerophosphatidylethanolamine  (cytosol)
   Genes: LCJNCHEO_01966

87. FAD reductase (__Ecoli_panGEMs__FADRx)
   Flavin adenine dinucleotide oxidized + hydron + NADH(2-) → FADH2(2-) + NAD(1-)  (cytosol)
   Genes: LCJNCHEO_01949

88. Fe(III) reduction (__Ecoli_panGEMs__FE3Ri)
   FADH2(2-) + 2 iron(3+) → Flavin adenine dinucleotide oxidized + 2 iron(2+) + 2 hydron  (cytosol)
   Genes: LCJNCHEO_01949

89. Sirohydrochlorin ferrochelatase (__Ecoli_panGEMs__SHCHF)
   iron(2+) + Sirohydrochlorin → 3 hydron + siroheme(8-)  (cytosol)
   Genes: LCJNCHEO_02518

90. FMN reductase (__Ecoli_panGEMs__FMNRx2)
   FMN + hydron + NADPH(4-) → FMNH2(2-) + NADP(3-)  (cytosol)
   Genes: LCJNCHEO_01949 or LCJNCHEO_00345 or (LCJNCHEO_03133 and LCJNCHEO_03134)

91. FMNH2-dependent monooxygenase (__Ecoli_panGEMs__FDMO)
   FMNH2(2-) + isethionate + dioxygen → FMN + (Z)-1,2-ethenediol + water + hydron + sulfite  (cytosol)
   Genes: LCJNCHEO_00347

92. Acid phosphatase (FMN) (__Ecoli_panGEMs__ACP1_FMN)
   FMN + water → hydrogenphosphate + riboflavin  (cytosol)
   Genes: LCJNCHEO_01980 or LCJNCHEO_00879 or LCJNCHEO_00442

93. Riboflavin kinase (__Ecoli_panGEMs__RBFK)
   ATP(4-) + riboflavin → ADP(3-) + FMN + hydron  (cytosol)
   Genes: LCJNCHEO_01351

94. FMN reductase (__Ecoli_panGEMs__FMNRx)
   FMN + hydron + NADH(2-) → FMNH2(2-) + NAD(1-)  (cytosol)
   Genes: LCJNCHEO_00345 or LCJNCHEO_01949

95. FMNH2-dependent monooxygenase (ethanesulfonate) (__Ecoli_panGEMs__FDMO3)
   ethanesulfonate + FMNH2(2-) + dioxygen → acetaldehyde + FMN + water + hydron + sulfite  (cytosol)
   Genes: LCJNCHEO_00347

96. 5,10-methylenetetrahydrofolate reductase (NADH) (__Ecoli_panGEMs__MTHFR2)
   2 hydron + (6R)-5,10-methylenetetrahydrofolate(2-) + NADH(2-) → 5-Methyltetrahydrofolate + NAD(1-)  (cytosol)
   Genes: LCJNCHEO_01839

97. Methionine synthase (__Ecoli_panGEMs__METS)
   5-Methyltetrahydrofolate + L-homocysteine zwitterion → hydron + L-methionine + (6S)-5,6,7,8-tetrahydrofolate(2-)  (cytosol)
   Genes: LCJNCHEO_01759 or LCJNCHEO_01962

98. Beta-ketoacyl-ACP synthase (2) (__Ecoli_panGEMs__KAS15)
   acetyl-CoA(4-) + hydron + Malonyl-[acyl-carrier protein] → Acetoacetyl-ACP + carbon dioxide + coenzyme A(4-)  (cytosol)
   Genes: LCJNCHEO_05381

99. 3-oxoacyl-[acyl-carrier-protein] reductase (n-C4:0) (__Ecoli_panGEMs__3OAR40)
   Acetoacetyl-ACP + hydron + NADPH(4-) ⇌ (3R)-3-Hydroxyacyl-[acyl-carrier protein] + NADP(3-)  (cytosol)
   Genes: LCJNCHEO_05379

100. 3-hydroxyacyl-[acyl-carrier-protein] dehydratase (n-C4:0) (__Ecoli_panGEMs__3HAD40)
   (3R)-3-Hydroxyacyl-[acyl-carrier protein] → But-2-enoyl-[acyl-carrier protein] + water  (cytosol)
   Genes: LCJNCHEO_00327 or LCJNCHEO_01197

101. Enoyl-[acyl-carrier-protein] reductase (NADPH) (n-C4:0) (__Ecoli_panGEMs__EAR40y)
   But-2-enoyl-[acyl-carrier protein] + hydron + NADPH(4-) → Butyryl-ACP (n-C4:0ACP) + NADP(3-)  (cytosol)
   Genes: LCJNCHEO_04940

102. 3-oxoacyl-[acyl-carrier-protein] synthase (n-C6:0) (__Ecoli_panGEMs__3OAS60)
   Butyryl-ACP (n-C4:0ACP) + hydron + Malonyl-[acyl-carrier protein] → 3-Oxohexanoyl-[acyl-carrier protein] + Acyl carrier protein + carbon dioxide  (cytosol)
   Genes: LCJNCHEO_05377 or LCJNCHEO_03573

103. 3-oxoacyl-[acyl-carrier-protein] reductase (n-C6:0) (__Ecoli_panGEMs__3OAR60)
   3-Oxohexanoyl-[acyl-carrier protein] + hydron + NADPH(4-) ⇌ (R)-3-Hydroxyhexanoyl-[acyl-carrier protein] + NADP(3-)  (cytosol)
   Genes: LCJNCHEO_05379

104. 3-hydroxyacyl-[acyl-carrier-protein] dehydratase (n-C6:0) (__Ecoli_panGEMs__3HAD60)
   (R)-3-Hydroxyhexanoyl-[acyl-carrier protein] → water + Trans-Hex-2-enoyl-[acyl-carrier protein]  (cytosol)
   Genes: LCJNCHEO_00327 or LCJNCHEO_01197

105. Enoyl-[acyl-carrier-protein] reductase (NADPH) (n-C6:0) (__Ecoli_panGEMs__EAR60y)
   hydron + NADPH(4-) + Trans-Hex-2-enoyl-[acyl-carrier protein] → Hexanoyl-ACP (n-C6:0ACP) + NADP(3-)  (cytosol)
   Genes: LCJNCHEO_04940

106. 3-oxoacyl-[acyl-carrier-protein] synthase (n-C8:0) (__Ecoli_panGEMs__3OAS80)
   hydron + Hexanoyl-ACP (n-C6:0ACP) + Malonyl-[acyl-carrier protein] → 3-Oxooctanoyl-[acyl-carrier protein] + Acyl carrier protein + carbon dioxide  (cytosol)
   Genes: LCJNCHEO_03573 or LCJNCHEO_05377

107. 3-oxoacyl-[acyl-carrier-protein] reductase (n-C8:0) (__Ecoli_panGEMs__3OAR80)
   3-Oxooctanoyl-[acyl-carrier protein] + hydron + NADPH(4-) ⇌ (R)-3-Hydroxyoctanoyl-[acyl-carrier protein] + NADP(3-)  (cytosol)
   Genes: LCJNCHEO_05379

108. 3-hydroxyacyl-[acyl-carrier-protein] dehydratase (n-C8:0) (__Ecoli_panGEMs__3HAD80)
   (R)-3-Hydroxyoctanoyl-[acyl-carrier protein] → water + Trans-Oct-2-enoyl-[acyl-carrier protein]  (cytosol)
   Genes: LCJNCHEO_00327 or LCJNCHEO_01197

109. Enoyl-[acyl-carrier-protein] reductase (NADPH) (n-C8:0) (__Ecoli_panGEMs__EAR80y)
   hydron + NADPH(4-) + Trans-Oct-2-enoyl-[acyl-carrier protein] → NADP(3-) + Octanoyl-ACP (n-C8:0ACP)  (cytosol)
   Genes: LCJNCHEO_04940

110. Fatty-acyl-ACP hydrolase (__Ecoli_panGEMs__FA80ACPHi)
   water + Octanoyl-ACP (n-C8:0ACP) → Acyl carrier protein + hydron + octanoate  (cytosol)
   Genes: LCJNCHEO_00924

111. CDP-diacylglycerol synthetase (n-C16:1) (__Ecoli_panGEMs__DASYN161)
   CTP(4-) + hydron + 1,2-dihexadec-9-enoyl-sn-glycerol 3-phosphate → CDP-1,2-dihexadec-9-enoylglycerol + diphosphate(3-)  (cytosol)
   Genes: LCJNCHEO_01202

112. CDP-Diacylglycerol pyrophostatase (n-C16:1) (__Ecoli_panGEMs__CDAPPA161)
   CDP-1,2-dihexadec-9-enoylglycerol + water → cytidine 5'-monophosphate(2-) + 2 hydron + 1,2-dihexadec-9-enoyl-sn-glycerol 3-phosphate  (cytosol)
   Genes: LCJNCHEO_01868

113. Phosphatidate phosphatase (n-C16:1) (__Ecoli_panGEMs__PAPA161)
   water + 1,2-dihexadec-9-enoyl-sn-glycerol 3-phosphate → 1,2-di-palmitoleoyl-2-sn-glycerol + hydrogenphosphate  (cytosol)
   Genes: LCJNCHEO_04951

114. Diacylglycerol kinase (n-C16:1) (__Ecoli_panGEMs__DAGK161)
   1,2-di-palmitoleoyl-2-sn-glycerol + ATP(4-) → ADP(3-) + hydron + 1,2-dihexadec-9-enoyl-sn-glycerol 3-phosphate  (cytosol)
   Genes: LCJNCHEO_01728

115. Ribonucleoside-diphosphate reductase (ADP) (glutaredoxin) (__Ecoli_panGEMs__RNDR1b)
   ADP(3-) + Glutaredoxin (reduced) → dADP(3-) + Glutaredoxin (oxidized) + water  (cytosol)
   Genes: (LCJNCHEO_03222 and LCJNCHEO_03221 and LCJNCHEO_05407) or (LCJNCHEO_03222 and LCJNCHEO_03221 and LCJNCHEO_02242) or (LCJNCHEO_00437 and LCJNCHEO_03222 and LCJNCHEO_03221) or (LCJNCHEO_03222 and LCJNCHEO_03221 and LCJNCHEO_04430)

116. Glutaredoxin reductase (__Ecoli_panGEMs__GRXR)
   Glutaredoxin (oxidized) + 2 glutathionate(1-) → Glutaredoxin (reduced) + glutathione disulfide(2-)  (cytosol)
   Genes: LCJNCHEO_05407 or LCJNCHEO_02242 or LCJNCHEO_04430 or LCJNCHEO_00437

117. Ribonucleoside-diphosphate reductase (CDP) (glutaredoxin) (__Ecoli_panGEMs__RNDR3b)
   CDP(3-) + Glutaredoxin (reduced) → dCDP(3-) + Glutaredoxin (oxidized) + water  (cytosol)
   Genes: (LCJNCHEO_00437 and LCJNCHEO_03222 and LCJNCHEO_03221) or (LCJNCHEO_03222 and LCJNCHEO_03221 and LCJNCHEO_02242) or (LCJNCHEO_03222 and LCJNCHEO_03221 and LCJNCHEO_05407) or (LCJNCHEO_03222 and LCJNCHEO_03221 and LCJNCHEO_04430)

118. Ribonucleoside-diphosphate reductase (UDP) (glutaredoxin) (__Ecoli_panGEMs__RNDR4b)
   Glutaredoxin (reduced) + UDP(3-) → dUDP(3-) + Glutaredoxin (oxidized) + water  (cytosol)
   Genes: (LCJNCHEO_00437 and LCJNCHEO_03222 and LCJNCHEO_03221) or (LCJNCHEO_03222 and LCJNCHEO_03221 and LCJNCHEO_02242) or (LCJNCHEO_03222 and LCJNCHEO_03221 and LCJNCHEO_04430) or (LCJNCHEO_03222 and LCJNCHEO_03221 and LCJNCHEO_05407)

119. Phosphoadenylyl-sulfate reductase (glutaredoxin) (__Ecoli_panGEMs__PAPSR2)
   Glutaredoxin (reduced) + 3'-phosphonato-5'-adenylyl sulfate(4-) → Glutaredoxin (oxidized) + 2 hydron + adenosine 3',5'-bismonophosphate(4-) + sulfite  (cytosol)
   Genes: (LCJNCHEO_02242 and LCJNCHEO_03135) or (LCJNCHEO_00437 and LCJNCHEO_03135) or (LCJNCHEO_05407 and LCJNCHEO_03135) or (LCJNCHEO_04430 and LCJNCHEO_03135)

120. CDP-diacylglycerol synthetase (n-C18:1) (__Ecoli_panGEMs__DASYN181)
   CTP(4-) + hydron + 1,2-dioctadec-11-enoyl-sn-glycerol 3-phosphate → CDP-1,2-dioctadec-11-enoylglycerol + diphosphate(3-)  (cytosol)
   Genes: LCJNCHEO_01202

121. CDP-Diacylglycerol pyrophostatase (n-C18:1) (__Ecoli_panGEMs__CDAPPA181)
   CDP-1,2-dioctadec-11-enoylglycerol + water → cytidine 5'-monophosphate(2-) + 2 hydron + 1,2-dioctadec-11-enoyl-sn-glycerol 3-phosphate  (cytosol)
   Genes: LCJNCHEO_01868

122. Phosphatidate phosphatase (n-C18:1) (__Ecoli_panGEMs__PAPA181)
   water + 1,2-dioctadec-11-enoyl-sn-glycerol 3-phosphate → 1,2-di-[(11Z)-octadecenoyl]glycerol + hydrogenphosphate  (cytosol)
   Genes: LCJNCHEO_04951

123. Diacylglycerol kinase (n-C18:1) (__Ecoli_panGEMs__DAGK181)
   1,2-di-[(11Z)-octadecenoyl]glycerol + ATP(4-) → ADP(3-) + hydron + 1,2-dioctadec-11-enoyl-sn-glycerol 3-phosphate  (cytosol)
   Genes: LCJNCHEO_01728

124. Enoyl-[acyl-carrier-protein] reductase (NADH) (n-C14:1) (__Ecoli_panGEMs__EAR141x)
   hydron + NADH(2-) + Trans-3-cis-7-myristoleoyl-[acyl-carrier protein] → NAD(1-) + Cis-tetradec-7-enoyl-[acyl-carrier protein] (n-C14:1)  (cytosol)
   Genes: LCJNCHEO_04940

125. Fatty-acyl-ACP hydrolase (__Ecoli_panGEMs__FA141ACPHi)
   water + Cis-tetradec-7-enoyl-[acyl-carrier protein] (n-C14:1) → Acyl carrier protein + hydron + myristoleate  (cytosol)
   Genes: LCJNCHEO_00924

126. Enoyl-[acyl-carrier-protein] reductase (NADPH) (n-C18:1) (__Ecoli_panGEMs__EAR181y)
   hydron + NADPH(4-) + Trans-3-cis-11-vacceoyl-[acyl-carrier protein] → NADP(3-) + Cis-octadec-11-enoyl-[acyl-carrier protein] (n-C18:1)  (cytosol)
   Genes: LCJNCHEO_04940

127. 3-oxoacyl-[acyl-carrier-protein] reductase (n-C14:0) (__Ecoli_panGEMs__3OAR140)
   3-Oxotetradecanoyl-[acyl-carrier protein] + hydron + NADPH(4-) ⇌ (R)-3-Hydroxytetradecanoyl-[acyl-carrier protein] + NADP(3-)  (cytosol)
   Genes: LCJNCHEO_05379

128. UDP-3-O-(3-hydroxymyristoyl)glucosamine acyltransferase (__Ecoli_panGEMs__U23GAAT)
   (R)-3-Hydroxytetradecanoyl-[acyl-carrier protein] + UDP-3-O-[(3R)-3-hydroxytetradecanoyl]-alpha-D-glucosamine(1-) → Acyl carrier protein + hydron + UDP-2,3-bis(3-hydroxytetradecanoyl)glucosamine  (cytosol)
   Genes: LCJNCHEO_01198

129. UDP-sugar hydrolase (__Ecoli_panGEMs__USHD)
   water + UDP-2,3-bis(3-hydroxytetradecanoyl)glucosamine → 2 hydron + lipid X(2-) + uridine 5'-monophosphate(2-)  (cytosol)
   Genes: LCJNCHEO_00794

130. CDP-diacylglycerol synthetase (n-C14:0) (__Ecoli_panGEMs__DASYN140)
   CTP(4-) + hydron + 1,2-dimyrsitoylphosphatidate(2-) → CDP-1,2-ditetradecanoylglycerol + diphosphate(3-)  (cytosol)
   Genes: LCJNCHEO_01202

131. Phosphatidylserine syntase (n-C14:0) (__Ecoli_panGEMs__PSSA140)
   CDP-1,2-ditetradecanoylglycerol + L-serine → cytidine 5'-monophosphate(2-) + hydron + Phosphatidylserine (ditetradecanoyl, n-C14:0)  (cytosol)
   Genes: LCJNCHEO_03312

132. Phosphatidylserine decarboxylase (n-C14:0) (__Ecoli_panGEMs__PSD140)
   hydron + Phosphatidylserine (ditetradecanoyl, n-C14:0) → carbon dioxide + Phosphatidylethanolamine (ditetradecanoyl, n-C14:0)  (cytosol)
   Genes: LCJNCHEO_01606

133. CDP-diacylglycerol synthetase (n-C18:0) (__Ecoli_panGEMs__DASYN180)
   CTP(4-) + hydron + 1,2-dioctadecanoyl-sn-glycerol 3-phosphate → CDP-1,2-dioctadecanoylglycerol + diphosphate(3-)  (cytosol)
   Genes: LCJNCHEO_01202

134. Phosphatidylglycerol synthase (n-C18:0) (__Ecoli_panGEMs__PGSA180)
   CDP-1,2-dioctadecanoylglycerol + sn-glycerol 3-phosphate(2-) → cytidine 5'-monophosphate(2-) + hydron + Phosphatidylglycerophosphate (dioctadecanoyl, n-C18:0)  (cytosol)
   Genes: LCJNCHEO_04137

135. Phosphatidylglycerol phosphate phosphatase (n-C18:0) (__Ecoli_panGEMs__PGPP180)
   water + Phosphatidylglycerophosphate (dioctadecanoyl, n-C18:0) → Phosphatidylglycerol (dioctadecanoyl, n-C18:0) + hydrogenphosphate  (cytosol)
   Genes: LCJNCHEO_00908 or LCJNCHEO_04951

136. Lysophospholipase L2 (acyltransferase, 2-acyl-glycerophosphoglycerol, n-C18:0) (__Ecoli_panGEMs__LPLIPAL2ATG180)
   2-Acyl-sn-glycero-3-phosphoglycerol (n-C18:0) + Phosphatidylglycerol (dioctadecanoyl, n-C18:0) → Acyl phosphatidylglycerol (n-C18:0) + sn-glycero-3-phosphoglycerol(1-)  (cytosol)
   Genes: LCJNCHEO_01966

137. Lysophospholipase L2 (acyltransferase, 2-acyl-glycerophosphoethanolamine, n-C18:0) (__Ecoli_panGEMs__LPLIPAL2ATE180)
   2-octadecanoyl-sn-glycero-3-phosphoethanolamine + Phosphatidylglycerol (dioctadecanoyl, n-C18:0) → Acyl phosphatidylglycerol (n-C18:0) + glycerophosphatidylethanolamine  (cytosol)
   Genes: LCJNCHEO_01966

138. CDP-diacylglycerol synthetase (n-C14:1) (__Ecoli_panGEMs__DASYN141)
   CTP(4-) + hydron + 1,2-ditetradec-7-enoyl-sn-glycerol 3-phosphate → CDP-1,2-ditetradec-7-enoylglycerol + diphosphate(3-)  (cytosol)
   Genes: LCJNCHEO_01202

139. CDP-Diacylglycerol pyrophostatase (n-C14:1) (__Ecoli_panGEMs__CDAPPA141)
   CDP-1,2-ditetradec-7-enoylglycerol + water → cytidine 5'-monophosphate(2-) + 2 hydron + 1,2-ditetradec-7-enoyl-sn-glycerol 3-phosphate  (cytosol)
   Genes: LCJNCHEO_01868

140. Phosphatidate phosphatase (n-C14:1) (__Ecoli_panGEMs__PAPA141)
   water + 1,2-ditetradec-7-enoyl-sn-glycerol 3-phosphate → 1,2-di-(7Z-tetradecenoyl)-sn-glycerol + hydrogenphosphate  (cytosol)
   Genes: LCJNCHEO_04951